MegaModel for ASV00594;seqs=30734;samples=210 from 1 members (ModelSEED/MicrobiomeNotebooks): Methionine and cysteine metabolism
Organism: [Eubacterium] siraeum DSM 15702
3 reactions and 8 genes.
The model file names no subsystems; reactions are grouped by the subsystem or pathway that their identifiers have in BiGG, VMH, KEGG or MetaCyc, so a group may be only a fragment of its pathway.

- S-Adenosyl-L-homocysteine + H2O ⇌ Adenosine + L-homocysteine in the cytosol. Adenosylhomocysteinase (EC 3.3.1.1), encoded by 428128.7.peg.25.
- Acetyl-CoA + L-serine → O-Acetyl-L-serine + CoA in the cytosol. Serine acetyltransferase (EC 2.3.1.30), encoded by 428128.7.1551_1.peg or 428128.7.226_4.peg or 428128.7.796_3.peg or 428128.7.797_3.peg or 428128.7.876_3.peg or 428128.7.877_3.peg.
- O-Acetyl-L-serine + Reduced thioredoxin + thiosulfate(2-) ⇌ Acetate + L-cysteine + H+ + Sulfite + Oxidized thioredoxin in the cytosol. cysteine synthase (Thiosulfate) (EC 2.5.1.47), encoded by 428128.7.peg.1619.

Genes: 428128.7.peg.25, 428128.7.peg.1619, 428128.7.1551_1.peg, 428128.7.226_4.peg, 428128.7.796_3.peg, 428128.7.797_3.peg, 428128.7.876_3.peg, 428128.7.877_3.peg